Sulfur metabolism in an organism or community that the file does not name
Subsystem of E_coli_UTI89 (behzadk/ParaGEM), a genome-scale metabolic model of an organism or community that the file does not name. It holds 3 reactions and 4 genes.
The model file names no subsystems; reactions are grouped by the subsystem or pathway that their identifiers have in BiGG, VMH, KEGG or MetaCyc, so a group may be only a fragment of its pathway.

1. Aminoacetaldehyde oxidation (ALDD31)
   Aminoacetaldehyde + H2O + NAD+ -> Glycine + 2 H+ + NADH  (cytosol)
   Genes: ABE08366_1 or ABE09557_1

2. Thiosulfate Reductase (TSULR3e), EC 2.8.1.3
   2 Reduced glutathione + Thiosulfate <-> Oxidized glutathione + Hydrogen sulfide + Sulfite  (cytosol)

3. Sulfite reductase (NADPH2) (SULRi), EC 1.8.1.2
   5 H+ + 3 NADPH + Sulfite -> 3 H2O + Hydrogen sulfide + 3 NADP+  (cytosol)
   Genes: ABE08579_1 and ABE08580_1